1163741.3 (emmamglass/PATHGENN): Exchange and demand reactions
Organism: Helicobacter pylori Shi169
54 reactions.

Boundary reactions, cytosol, leaves the system: Biomass.

Boundary reactions, extracellular, both ways: D-Fructose; L-Leucine; Ca2+; Pyridoxol; Oxalate; Riboflavin; L-Cysteine; L-Threonine; BIOT; N2; L-Tryptophan; L-Asparagine; Nicotinamide; Deoxycytidine; L-Alanine; Nitrate; L-Proline; Oxaloacetate; Na+; Citrate; 2-Oxoglutarate; K+; L-Valine; Mg; L-Phenylalanine; Guanosine; Cl-; Tetrathionate; L-Tyrosine; Mn2+; Thiamin; Citrulline; L-Histidine; Folate; Co2+; Phosphate; Fe2+; Adenosine; L-Methionine; PAN; H2O; H+; Nitrite; methymenaquinol 7; L-Arginine; L-Aspartate; L-Glutamine; L-Glutamate; Glycine; L-Isoleucine; L-Lysine; L-Serine; D-Glucose.